Path2Models BMID000000142398: Amino sugar and nucleotide sugar metabolism
Organism: Chlamydia trachomatis L1/115
11 reactions and 16 genes.
The model assigns no subsystems; reactions are grouped by the KEGG pathway of their KEGG reaction, so a group may be only a fragment of its pathway. Arrows are two-way because the pipeline did not curate directions.

reaction | equation | compartment | EC | gene rule | PMID
MNXR55980_i: Phosphoenolpyruvate:UDP-N-acetyl-D-glucosamine 1-carboxyvinyl-transferase | UDP-N-acetyl-alpha-D-glucosamine(2-) + phosphoenolpyruvate <=> UDP-N-acetyl-3-O-(1-carboxylatovinyl)-alpha-D-glucosamine + phosphate | intracellular | 2.5.1.7 | L1115_00475 or MetaCyc_GJU4_482_MONOMER | -
MNXR56251_i: UDP-N-acetylmuramate:NADP+ oxidoreductase | H(+) + NADH(2-) + UDP-N-acetyl-3-O-(1-carboxylatovinyl)-alpha-D-glucosamine <=> UDP-N-acetyl-alpha-D-muramate + NAD(+) | intracellular | 1.1.1.158 | L1115_00884 | -
MNXR55988_i: UDP-N-acetylmuramate:NADP+ oxidoreductase | H(+) + UDP-N-acetyl-3-O-(1-carboxylatovinyl)-alpha-D-glucosamine + NADPH <=> NADP(+) + UDP-N-acetyl-alpha-D-muramate | intracellular | 1.1.1.158 | L1115_00884 or MetaCyc_GJU4_885_MONOMER | -
MNXR35757_i: alpha-D-Glucose 6-phosphate ketol-isomerase | beta-D-fructofuranose 6-phosphate(2-) <=> alpha-D-glucose 6-phosphate(2-) | intracellular | 5.3.1.9 | L1115_00392 or MetaCyc_GJU4_399_MONOMER | -
MNXR34277_i: alpha-D-Glucose 1-phosphate 1,6-phosphomutase | alpha-D-glucose 6-phosphate(2-) <=> alpha-D-glucose 1-phosphate(2-) | intracellular | 5.4.2.10, 5.4.2.2, 5.4.2.5, 5.4.2.6, 5.4.2.8 | MetaCyc_GJU4_309_MONOMER | -
MNXR33815_i: ATP:alpha-D-glucose-1-phosphate adenylyltransferase | H(+) + ATP + alpha-D-glucose 1-phosphate(2-) <=> diphosphate(3-) + ADP-D-glucose | intracellular | 2.7.7.27 | L1115_00514 or MetaCyc_GJU4_519_MONOMER | -
MNXR5200_i: UTP:N-acetyl-alpha-D-glucosamine-1-phosphate uridylyltransferase | H(+) + diphosphate(3-) + UDP-N-acetyl-alpha-D-glucosamine(2-) <=> H(+) + UTP (3-) + N-acetyl-alpha-D-glucosamine 1-phosphate(2-) | intracellular | 2.7.7.23 | L1115_00756 or MetaCyc_GJU4_756_MONOMER | -
MNXR2417_i: Acetyl-CoA:D-glucosamine-1-phosphate N-acetyltransferase | H(+) + CoA + N-acetyl-alpha-D-glucosamine 1-phosphate(2-) <=> acetyl-CoA(4-) + alpha-D-glucosamine 1-phosphate(1-) | intracellular | 2.3.1.157 | MetaCyc_GJU4_662_MONOMER | -
MNXR4183_i: D-Glucosamine 1-phosphate 1,6-phosphomutase | alpha-D-glucosamine 1-phosphate(1-) <=> 2-ammonio-2-deoxy-D-glucopyranose 6-phosphate(1-) | intracellular | 5.4.2.10, 5.4.2.2 | L1115_00867 or MetaCyc_GJU4_868_MONOMER | -
MNXR37162_i: L-glutamine:D-fructose-6-phosphate isomerase (deaminating) | L-glutamine zwitterion + beta-D-fructofuranose 6-phosphate(2-) <=> 2-ammonio-2-deoxy-D-glucopyranose 6-phosphate(1-) + L-glutamate | intracellular | 2.6.1.16 | L1115_00868 or MetaCyc_GJU4_869_MONOMER | -
MNXR37125_i: D-glucosamine-6-phosphate aminohydrolase (ketol isomerizing) | H2O + 2-ammonio-2-deoxy-D-glucopyranose 6-phosphate(1-) <=> NH4(+) + beta-D-fructofuranose 6-phosphate(2-) | intracellular | 3.5.99.6 | L1115_00868 | -

Genes: L1115_00392, MetaCyc_GJU4_399_MONOMER, L1115_00514, MetaCyc_GJU4_519_MONOMER, L1115_00756, MetaCyc_GJU4_756_MONOMER, L1115_00867, MetaCyc_GJU4_868_MONOMER, L1115_00868, MetaCyc_GJU4_869_MONOMER, L1115_00475, MetaCyc_GJU4_482_MONOMER, L1115_00884, MetaCyc_GJU4_885_MONOMER, MetaCyc_GJU4_309_MONOMER, MetaCyc_GJU4_662_MONOMER